One subsystem of filtered-Reactions.tbl (DriesClose/Validation-PaRMMoSaHN), a genome-scale metabolic model of an organism or community that the file does not name: 23 reactions and 5 genes.

1. 2,5-dioxopentanoate:NADP+ 5-oxidoreductase, EC 1.2.1.26
   H2O + NADP + 2,5-Dioxopentanoate <=> 2 H+ + 2-Oxoglutarate + NADPH  (cytosol)
   Genes: HFBJIN_04055 or HFBJIN_10130 or HFBJIN_11770 or HFBJIN_13430 or HFBJIN_25270

2. Acetaldehyde:NAD+ oxidoreductase, EC 1.2.1.5
   H2O + NAD + Acetaldehyde => 2 H+ + NADH + Acetate  (cytosol)
   Genes: HFBJIN_04055 or HFBJIN_10130 or HFBJIN_11770 or HFBJIN_13430 or HFBJIN_25270

3. 3-aminopropanal:NAD+ oxidoreductase, EC 1.2.1.19, 1.5.1.35
   2 H+ + NADH + beta-Alanine <=> H2O + NAD + 3-Aminopropanal  (cytosol)
   Genes: HFBJIN_04055 or HFBJIN_10130 or HFBJIN_11770 or HFBJIN_13430 or HFBJIN_25270

4. D-Glyceraldehyde:NAD+ oxidoreductase, EC 1.2.1.3, 1.1.1.70
   H2O + NAD + D-Glyceraldehyde => 2 H+ + NADH + Glycerate  (cytosol)
   Genes: HFBJIN_04055 or HFBJIN_10130 or HFBJIN_11770 or HFBJIN_13430 or HFBJIN_25270

5. 4-Aminobutyraldehyde:NAD+ oxidoreductase, EC 1.2.1.3, 1.1.1.70
   H2O + NADP + 4-Aminobutanal => 2 H+ + NADPH + GABA  (cytosol)
   Genes: HFBJIN_04055 or HFBJIN_10130 or HFBJIN_11770 or HFBJIN_13430 or HFBJIN_25270

6. 4-aminobutanal:NAD+ 1-oxidoreductase, EC 1.2.1.19, 1.5.1.35
   H2O + NAD + 4-Aminobutanal => 2 H+ + NADH + GABA  (cytosol)
   Genes: HFBJIN_04055 or HFBJIN_10130 or HFBJIN_11770 or HFBJIN_13430 or HFBJIN_25270

7. Indole-3-acetaldehyde:NAD+ oxidoreductase, EC 1.2.1.3, 1.1.1.70
   H2O + NAD + Indoleacetaldehyde <=> 2 H+ + NADH + Indoleacetate  (cytosol)
   Genes: HFBJIN_04055 or HFBJIN_10130 or HFBJIN_11770 or HFBJIN_13430 or HFBJIN_25270

8. 2-Propyn-1-al:NAD+ oxidoreductase, EC 1.2.1.3, 1.1.1.70
   H2O + NAD + 2-Propyn-1-al <=> 2 H+ + NADH + Propynoate  (cytosol)
   Genes: HFBJIN_04055 or HFBJIN_10130 or HFBJIN_11770 or HFBJIN_13430 or HFBJIN_25270

9. D-Glucuronolactone:NAD+ oxidoreductase, EC 1.2.1.3, 1.1.1.70
   2 H2O + NAD + Glucurone => 3 H+ + NADH + D-Glucarate  (cytosol)
   Genes: HFBJIN_04055 or HFBJIN_10130 or HFBJIN_11770 or HFBJIN_13430 or HFBJIN_25270

10. 4-Trimethylammoniobutanal:NAD+ 1-oxidoreductase, EC 1.2.1.47
   H2O + NAD + 4-Trimethylammoniobutanal <=> 2 H+ + NADH + gamma-butyrobetaine  (cytosol)
   Genes: HFBJIN_04055 or HFBJIN_10130 or HFBJIN_11770 or HFBJIN_13430 or HFBJIN_25270

11. 3,4-Dihydroxyphenylacetaldehyde:NAD+ oxidoreductase, EC 1.2.1.29
   H2O + NAD + Protocatechuatealdehyde <=> 2 H+ + NADH + Homoprotocatechuate  (cytosol)
   Genes: HFBJIN_04055 or HFBJIN_10130 or HFBJIN_11770 or HFBJIN_13430 or HFBJIN_25270

12. (S)-Methylmalonate semialdehyde:NAD+ oxidoreductase, EC 1.2.1.3, 1.1.1.70
   H2O + NAD + 3-Oxo-2-methylpropanoate <=> 2 H+ + NADH + Methylmalonate  (cytosol)
   Genes: HFBJIN_04055 or HFBJIN_10130 or HFBJIN_11770 or HFBJIN_13430 or HFBJIN_25270

13. Imidazole acetaldehyde:NAD+ oxidoreductase, EC 1.2.1.3, 1.1.1.70
   H2O + NAD + Imidazole acetaldehyde <=> 2 H+ + NADH + 4-Imidazoleacetate  (cytosol)
   Genes: HFBJIN_04055 or HFBJIN_10130 or HFBJIN_11770 or HFBJIN_13430 or HFBJIN_25270

14. 3alpha,7alpha-Dihydroxy-5beta-cholestan-26-al:NAD+ oxidoreductase, EC 1.2.1.3, 1.1.1.70
   H2O + NAD + 3alpha,7alpha-Dihydroxy-5beta-cholestan-26-al <=> 2 H+ + NADH + 3alpha,7alpha-Dihydroxy-5beta-cholestanate  (cytosol)
   Genes: HFBJIN_04055 or HFBJIN_10130 or HFBJIN_11770 or HFBJIN_13430 or HFBJIN_25270

15. 3,4-Dihydroxymandelaldehyde:NAD+ oxidoreductase, EC 1.2.1.5
   H2O + NAD + 3,4-Dihydroxymandelaldehyde <=> 2 H+ + NADH + Dihydroxymandelic acid  (cytosol)
   Genes: HFBJIN_04055 or HFBJIN_10130 or HFBJIN_11770 or HFBJIN_13430 or HFBJIN_25270

16. 3-Methoxy-4-hydroxyphenylglycolaldehyde:NAD+ oxidoreductase, EC 1.2.1.5
   H2O + NAD + 3-Methoxy-4-hydroxyphenylglycolaldehyde <=> 2 H+ + NADH + Vanillylmandelic acid  (cytosol)
   Genes: HFBJIN_04055 or HFBJIN_10130 or HFBJIN_11770 or HFBJIN_13430 or HFBJIN_25270

17. 5-Hydroxyindoleacetaldehyde:NAD+ oxidoreductase, EC 1.2.1.3, 1.1.1.70
   H2O + NAD + 5-Hydroxyindoleacetaldehyde <=> 2 H+ + NADH + 5-Hydroxyindoleacetate  (cytosol)
   Genes: HFBJIN_04055 or HFBJIN_10130 or HFBJIN_11770 or HFBJIN_13430 or HFBJIN_25270

18. N4-Acetylaminobutanal:NAD+ oxidoreductase, EC 1.2.1.3, 1.1.1.70
   H2O + NAD + N4-Acetylaminobutanal <=> 2 H+ + NADH + 4-Acetamidobutanoate  (cytosol)
   Genes: HFBJIN_04055 or HFBJIN_10130 or HFBJIN_11770 or HFBJIN_13430 or HFBJIN_25270

19. Chloroacetaldehyde:NAD+ oxidoreductase, EC 1.2.1.3, 1.1.1.70
   H2O + NAD + 2-Chloroethanal <=> 2 H+ + NADH + Chloroacetic acid  (cytosol)
   Genes: HFBJIN_04055 or HFBJIN_10130 or HFBJIN_11770 or HFBJIN_13430 or HFBJIN_25270

20. Aldehyde:NAD+ oxidoreductase, EC 1.2.1.3, 1.1.1.70
   H2O + NAD + Perillaldehyde <=> 2 H+ + NADH + Perillic acid  (cytosol)
   Genes: HFBJIN_04055 or HFBJIN_10130 or HFBJIN_11770 or HFBJIN_13430 or HFBJIN_25270

21. 1-octanal dehydrogenase (NAD+), EC 1.2.1.3, 1.1.1.70
   H2O + NAD + octanal <=> 2 H+ + NADH + octanoate  (cytosol)
   Genes: HFBJIN_04055 or HFBJIN_10130 or HFBJIN_11770 or HFBJIN_13430 or HFBJIN_25270

22. fatty aldehyde dehydrogenase, EC 1.2.1.3, 1.1.1.70
   H2O + NAD + 1-Octanal <=> 2 H+ + NADH + octanoate  (cytosol)
   Genes: HFBJIN_04055 or HFBJIN_10130 or HFBJIN_11770 or HFBJIN_13430 or HFBJIN_25270

23. 3-Butyn-1-al:NAD+ oxidoreductase, EC 1.2.1.3, 1.1.1.70
   H2O + NAD + 3-Butyn-1-al <=> 2 H+ + NADH + 3-Butynoate  (cytosol)
   Genes: HFBJIN_04055 or HFBJIN_10130 or HFBJIN_11770 or HFBJIN_13430 or HFBJIN_25270

Subsystem: dopamine degradation